# Biosynthesis of nucleotide sugars - Corynebacterium matruchotii
KEGG pathway cmat01250
Organism: Corynebacterium matruchotii (Prokaryotes > Bacteria > Actinomycetota > Corynebacterium)
Genes are placed on KEGG's reference pathway by orthology. The organism may not use every step.
Only part of this genome's gene assignments is listed here.
Class: Pathway map

UDP-MurNAc biosynthesis, Fru-6P => UDP-MurNAc (module M00995, complete in this genome)
1) D-Fructose 6-phosphate => D-Glucosamine 6-phosphate. L-Glutamine + D-Fructose 6-phosphate <=> L-Glutamate + D-Glucosamine 6-phosphate (R00768, EC 2.6.1.16). Catalysed by glutamine---fructose-6-phosphate transaminase (isomerizing): glmS (HBA49_03905).
2) D-Glucosamine 6-phosphate => alpha-D-Glucosamine 1-phosphate. alpha-D-Glucosamine 1-phosphate <=> D-Glucosamine 6-phosphate (R02060, EC 5.4.2.10). Catalysed by phosphoglucosamine mutase: HBA49_09390.
3) alpha-D-Glucosamine 1-phosphate => N-Acetyl-alpha-D-glucosamine 1-phosphate. Acetyl-CoA + alpha-D-Glucosamine 1-phosphate <=> CoA + N-Acetyl-alpha-D-glucosamine 1-phosphate (R05332, EC 2.3.1.157). Catalysed by bifunctional UDP-N-acetylglucosamine pyrophosphorylase / glucosamine-1-phosphate N-acetyltransferase: glmU (HBA49_11025).
4) N-Acetyl-alpha-D-glucosamine 1-phosphate => UDP-N-acetyl-alpha-D-glucosamine. UTP + N-Acetyl-alpha-D-glucosamine 1-phosphate <=> Diphosphate + UDP-N-acetyl-alpha-D-glucosamine (R00416, EC 2.7.7.23). Catalysed by bifunctional UDP-N-acetylglucosamine pyrophosphorylase / glucosamine-1-phosphate N-acetyltransferase: glmU.
5) UDP-N-acetyl-alpha-D-glucosamine => UDP-N-acetyl-3-(1-carboxyvinyl)-D-glucosamine. Phosphoenolpyruvate + UDP-N-acetyl-alpha-D-glucosamine <=> UDP-N-acetyl-3-(1-carboxyvinyl)-D-glucosamine + Orthophosphate (R00660, EC 2.5.1.7). Catalysed by UDP-N-acetylglucosamine 1-carboxyvinyltransferase: murA (HBA49_04250).
6) UDP-N-acetyl-3-(1-carboxyvinyl)-D-glucosamine => UDP-N-acetylmuramate. UDP-N-acetylmuramate + NAD+ <=> UDP-N-acetyl-3-(1-carboxyvinyl)-D-glucosamine + NADH + H+ (R03191, EC 1.3.1.98). Catalysed by UDP-N-acetylmuramate dehydrogenase: HBA49_08285. Alternatively: UDP-N-acetylmuramate + NADP+ <=> UDP-N-acetyl-3-(1-carboxyvinyl)-D-glucosamine + NADPH + H+ (R03192, EC 1.3.1.98). Catalysed by UDP-N-acetylmuramate dehydrogenase: HBA49_08285.

UDP-Glc biosynthesis, Glc => UDP-Glc (module M00549, complete in this genome)
1) alpha-D-Glucose => alpha-D-Glucose 6-phosphate. ATP + alpha-D-Glucose <=> ADP + alpha-D-Glucose 6-phosphate (R01786, EC 2.7.1.2). Catalysed by glucokinase: HBA49_02475. Alternatively: Polyphosphate + alpha-D-Glucose <=> Polyphosphate + alpha-D-Glucose 6-phosphate (R02189, EC 2.7.1.63). Catalysed by polyphosphate glucokinase: HBA49_01165.
2) alpha-D-Glucose 6-phosphate => D-Glucose 1-phosphate. D-Glucose 1-phosphate <=> alpha-D-Glucose 6-phosphate (R00959, EC 5.4.2.2). Catalysed by phosphoglucomutase: HBA49_04175.
3) D-Glucose 1-phosphate => UDP-glucose. UTP + D-Glucose 1-phosphate <=> Diphosphate + UDP-glucose (R00289, EC 2.7.7.9). Catalysed by UTP--glucose-1-phosphate uridylyltransferase: HBA49_10835.

dTDP-L-Rha biosynthesis, Glc-1P => dTDP-L-Rha (module M00793, complete in this genome)
1) D-Glucose 1-phosphate => dTDP-glucose. dTTP + D-Glucose 1-phosphate <=> Diphosphate + dTDP-glucose (R02328, EC 2.7.7.24). Catalysed by glucose-1-phosphate thymidylyltransferase: rfbA (HBA49_08200).
2) dTDP-glucose => dTDP-4-oxo-6-deoxy-D-glucose. dTDP-glucose <=> dTDP-4-oxo-6-deoxy-D-glucose + H2O (R06513, EC 4.2.1.46). Catalysed by dTDP-glucose 4,6-dehydratase: rfbB (HBA49_08210).
3) dTDP-4-oxo-6-deoxy-D-glucose <=> dTDP-4-dehydro-beta-L-rhamnose (R06514, EC 5.1.3.13). Catalysed by dTDP-4-dehydrorhamnose 3,5-epimerase/reductase: HBA49_08205.
4) dTDP-4-dehydro-beta-L-rhamnose => dTDP-L-rhamnose. dTDP-L-rhamnose + NADP+ <=> dTDP-4-dehydro-beta-L-rhamnose + NADPH + H+ (R02777, EC 1.1.1.133). Catalysed by dTDP-4-dehydrorhamnose 3,5-epimerase/reductase: HBA49_08205.

GDP-Man biosynthesis, Fru-6P => GDP-Man (module M01000, complete in this genome)
1) D-Fructose 6-phosphate <=> D-Mannose 6-phosphate. D-Mannose 6-phosphate <=> D-Fructose 6-phosphate (R00772, EC 5.3.1.8). Catalysed by mannose-6-phosphate isomerase: manA (HBA49_10020).
2) D-Mannose 6-phosphate <=> D-Mannose 1-phosphate (R01818, EC 5.4.2.8). Catalysed by phosphomannomutase: HBA49_09730, HBA49_10010.
3) D-Mannose 1-phosphate => GDP-mannose. GTP + D-Mannose 1-phosphate <=> Diphosphate + GDP-mannose (R00885, EC 2.7.7.13). Catalysed by mannose-1-phosphate guanylyltransferase: HBA49_09990.

UDP-Galf biosynthesis, UDP-Glc => UDP-Galf (module M01004, complete in this genome)
1) UDP-glucose <=> UDP-alpha-D-galactose (R00291, EC 5.1.3.2). Catalysed by UDP-glucose 4-epimerase: galE (HBA49_01245), HBA49_08170, galE (HBA49_08680).
2) UDP-alpha-D-galactose <=> UDP-alpha-D-galactofuranose (R00505, EC 5.4.99.9). Catalysed by UDP-galactopyranose mutase: glf (HBA49_06025).

Further reactions
  UDP-glucose => UDP-glucuronate. UDP-glucose + H2O + 2 NAD+ <=> UDP-glucuronate + 2 NADH + 2 H+ (R00286, EC 1.1.1.22). Catalysed by UDPglucose 6-dehydrogenase: HBA49_08765.
  alpha-D-Galactose => alpha-D-Galactose 1-phosphate. ATP + alpha-D-Galactose <=> ADP + alpha-D-Galactose 1-phosphate (R01092, EC 2.7.1.6). Catalysed by galactokinase: HBA49_02720.
  D-Glucose 1-phosphate => ADP-glucose. ATP + D-Glucose 1-phosphate <=> Diphosphate + ADP-glucose (R00948, EC 2.7.7.27). Catalysed by glucose-1-phosphate adenylyltransferase: glgC (HBA49_11530).
  alpha-D-Glucose 6-phosphate <=> D-Fructose 6-phosphate (R13199, EC 5.3.1.9). Catalysed by glucose-6-phosphate isomerase: pgi (HBA49_10660).
  UDP-L-arabinose <=> UDP-L-arabinofuranose (R09009, EC 5.4.99.9). Catalysed by UDP-galactopyranose mutase: glf.
  D-Fructose => D-Fructose 6-phosphate. ATP + D-Fructose <=> ADP + D-Fructose 6-phosphate (R00760, EC 2.7.1.4). Catalysed by fructokinase: HBA49_04960.

Modules complete in this genome
  UDP-Glc biosynthesis, Glc => UDP-Glc (M00549)
  dTDP-L-Rha biosynthesis, Glc-1P => dTDP-L-Rha (M00793)
  UDP-GlcNAc biosynthesis, prokaryotes, Fru-6P => UDP-GlcNAc (M00909)
  UDP-MurNAc biosynthesis, Fru-6P => UDP-MurNAc (M00995)
  UDP-Galf biosynthesis, UDP-Glc => UDP-Galf (M01004)
  GDP-Man biosynthesis, Fru-6P => GDP-Man (M01000)
